Carnitine shuttle (peroxisomal) in Homo sapiens
Subsystem of ecModel_batch (SysBioChalmers/EnzymeConstrained_humanModels), a genome-scale metabolic model of Homo sapiens. It holds 20 reactions and 6 genes.

1. HMR_3027
   L-carnitine [cytosol] + malonyl-carnitin [peroxisome] → L-carnitine [peroxisome] + malonyl-carnitin [cytosol]

2. (reversible)
   L-carnitine [peroxisome] + malonyl-carnitin [cytosol] → L-carnitine [cytosol] + malonyl-carnitin [peroxisome]

3. HMR_3033
   L-carnitine [cytosol] + L-octanoylcarnitine [peroxisome] → L-carnitine [peroxisome] + L-octanoylcarnitine [cytosol]
   Genes: SLC25A20 or SLC25A29

4. (reversible)
   L-carnitine [peroxisome] + L-octanoylcarnitine [cytosol] → L-carnitine [cytosol] + L-octanoylcarnitine [peroxisome]
   Genes: SLC25A20 or SLC25A29

5. HMR_3035
   L-carnitine [cytosol] + O-propanoylcarnitine [peroxisome] → L-carnitine [peroxisome] + O-propanoylcarnitine [cytosol]
   Genes: SLC25A20 or SLC25A29

6. (reversible)
   L-carnitine [peroxisome] + O-propanoylcarnitine [cytosol] → L-carnitine [cytosol] + O-propanoylcarnitine [peroxisome]
   Genes: SLC25A20 or SLC25A29

7. (No1)
   L-carnitine [cytosol] + O-acetylcarnitine [peroxisome] + 7.215e-06 prot_P43155 [extracellular] → L-carnitine [peroxisome] + O-acetylcarnitine [cytosol]
   Genes: CRAT

8. (reversible) (arm)
   L-carnitine + malonyl-CoA → pmet_HMR_3028_REV  (peroxisome)
   Genes: CPT1A or CPT1B

9. (reversible) (No1)
   0.0057438 prot_P50416 [extracellular] + pmet_HMR_3028_REV [peroxisome] → CoA [peroxisome] + malonyl-carnitin [peroxisome]
   Genes: CPT1A

10. (arm)
   CoA + malonyl-carnitin → pmet_HMR_3028  (peroxisome)
   Genes: CPT1A or CPT1B

11. (No1)
   0.0057438 prot_P50416 [extracellular] + pmet_HMR_3028 [peroxisome] → L-carnitine [peroxisome] + malonyl-CoA [peroxisome]
   Genes: CPT1A

12. (reversible) (No1)
   L-carnitine [peroxisome] + O-acetylcarnitine [cytosol] + 7.215e-06 prot_P43155 [extracellular] → L-carnitine [cytosol] + O-acetylcarnitine [peroxisome]
   Genes: CRAT

13. (No1)
   CoA [peroxisome] + O-acetylcarnitine [peroxisome] + 7.215e-06 prot_P43155 [extracellular] → acetyl-CoA [peroxisome] + L-carnitine [peroxisome]
   Genes: CRAT

14. (reversible) (No1)
   acetyl-CoA [peroxisome] + L-carnitine [peroxisome] + 7.215e-06 prot_P43155 [extracellular] → CoA [peroxisome] + O-acetylcarnitine [peroxisome]
   Genes: CRAT

15. (reversible) (No1)
   L-carnitine [peroxisome] + octanoyl-CoA [peroxisome] + 0.00075689 prot_Q9UKG9 [extracellular] → CoA [peroxisome] + L-octanoylcarnitine [peroxisome]
   Genes: CROT

16. (No1)
   CoA [peroxisome] + L-octanoylcarnitine [peroxisome] + 0.00075689 prot_Q9UKG9 [extracellular] → L-carnitine [peroxisome] + octanoyl-CoA [peroxisome]
   Genes: CROT

17. (reversible) (No1)
   L-carnitine [peroxisome] + propanoyl-CoA [peroxisome] + 7.215e-06 prot_P43155 [extracellular] → CoA [peroxisome] + O-propanoylcarnitine [peroxisome]
   Genes: CRAT

18. (No1)
   CoA [peroxisome] + O-propanoylcarnitine [peroxisome] + 7.215e-06 prot_P43155 [extracellular] → L-carnitine [peroxisome] + propanoyl-CoA [peroxisome]
   Genes: CRAT

19. (No2)
   0.0057438 prot_Q92523 [extracellular] + pmet_HMR_3028 [peroxisome] → L-carnitine [peroxisome] + malonyl-CoA [peroxisome]
   Genes: CPT1B

20. (reversible) (No2)
   0.0057438 prot_Q92523 [extracellular] + pmet_HMR_3028_REV [peroxisome] → CoA [peroxisome] + malonyl-carnitin [peroxisome]
   Genes: CPT1B